Transport, Outer Membrane in an organism or community that the file does not name
Subsystem of SRR9275410.asm1 (Gibbons-Lab/2021_microbiome_course_data), a genome-scale metabolic model of an organism or community that the file does not name. It holds 9 reactions.
The model file names no subsystems; reactions are grouped by the subsystem or pathway that their identifiers have in BiGG, VMH, KEGG or MetaCyc, so a group may be only a fragment of its pathway.

- 2,5-diketo-D-gluconate [extracellular space] <=> 2,5-diketo-D-gluconate [periplasm]. 2 5 diketo D gluconate transport via diffusion  extracellular to periplasm, no gene assigned.
- Carbon monoxide [extracellular space] <=> Carbon monoxide [periplasm]. Co transport via diffusion (extracellular to periplasm), spontaneous (no gene).
- Creatine cytosol [extracellular space] <=> Creatine cytosol [periplasm]. Creatine transport via diffusion  extracellular to periplasm, no gene assigned.
- Fe-enterobactin [extracellular space] + H+ [periplasm] => Fe-enterobactin [periplasm] + H+ [cytosol]. Fe-enterobactin transport via ton system (extracellular), no gene assigned.
- Glutarate [extracellular space] <=> Glutarate [periplasm]. Glutarate transport via diffusion  extracellular to periplasm, no gene assigned.
- Maltohexaose [extracellular space] => Maltohexaose [periplasm]. Maltohexaose transport via diffusion (extracellular to periplasm) irreversible, no gene assigned.
- Maltose [extracellular space] => Maltose [periplasm]. MaltoseMaltotriose transport via diffusion (extracellular to periplasm) irreversible, no gene assigned.
- 3 hydroxy 5Z 8Z tetradecedienic acid [periplasm] <=> 3 hydroxy 5Z 8Z tetradecedienic acid [extracellular space]. R 3 Hydroxy acid transport diffusion C142  extracellularperiplasm, no gene assigned.
- H+ [periplasm] + Salmochelin-S4-Fe-III [extracellular space] => H+ [cytosol] + Salmochelin-S4-Fe-III [periplasm]. Salmochelin S4 Fe III transport via ton system extracellular, no gene assigned.